TRUNC_100 (petemeng/metagenomics-best-practices): alkane biosynthesis I
Organism: an organism or community that the file does not name
4 reactions and 1 gene.

1. myristate-[acyl-carrier-protein] ligase, EC 6.2.1.20
   ATP + ACP + Myristic acid => H+ + AMP + PPi + Myristoyl-ACP  (cytosol)
   Genes: TRUNC_100__k141_30242_2
   MetaNetX MNXR117985

2. laurate-[acyl-carrier-protein] ligase, EC 6.2.1.20
   ATP + ACP + ddca => H+ + AMP + PPi + Dodecanoyl-ACP  (cytosol)
   Genes: TRUNC_100__k141_30242_2
   MetaNetX MNXR117984

3. acyl-[acyl-carrier-protein] synthetase  (n-C10:0), EC 6.2.1.20
   ATP + ACP + Decanoate => H+ + AMP + PPi + Decanoyl-ACP  (cytosol)
   Genes: TRUNC_100__k141_30242_2

4. acyl-[acyl-carrier-protein] synthetase  (n-C8:0), EC 6.2.1.20
   ATP + ACP + octanoate => H+ + AMP + PPi + Octanoyl-ACP  (cytosol)
   Genes: TRUNC_100__k141_30242_2
   MetaNetX MNXR121825